One subsystem of KB18 (AGStecher/OMM12-Resource), a genome-scale metabolic model of Acutalibacter muris: 3 reactions and 2 genes.

reaction | equation | compartment | EC | gene rule | PMID
L-Tryptophan:2-oxoglutarate aminotransferase | 2-Oxoglutarate + L-Tryptophan <=> L-Glutamate + Indolepyruvate | cytosol | 2.6.1.1, 2.6.1.57, 2.6.1.27 | QQR32018_1 | -
5-Hydroxy-L-tryptophan:2-oxoglutarate aminotransferase | 2-Oxoglutarate + 5-Hydroxy-L-tryptophan <=> L-Glutamate + 5-Hydroxyindolepyruvate | cytosol | 2.6.1.1, 2.6.1.57, 2.6.1.27 | QQR32018_1 | -
Ferulate:CoA ligase (AMP-forming) | ATP + CoA + Ferulate => H+ + AMP + PPi + Feruloyl-CoA | cytosol | 6.2.1.34 | QQR29184_1 | -

Subsystem: rosmarinic acid biosynthesis I